L-isoleucine biosynthesis V in an organism or community that the file does not name
Subsystem of SRR22360833_bin.13 (ParkinsonLab/Chicken_microbiome), a genome-scale metabolic model of an organism or community that the file does not name. It holds 6 reactions and 2 genes.

1. Acetate:CoA ligase (AMP-forming), EC 6.2.1.1
   ATP + CoA + Acetate => H+ + AMP + PPi + Acetyl-CoA  (cytosol)

2. ATP:acetate adenylyltransferase, EC 6.2.1.1
   ATP + Acetate => PPi + Acetyl adenylate  (cytosol)

3. acetyl adenylate:CoA acetyltransferase, EC 6.2.1.1
   CoA + Acetyl adenylate => H+ + AMP + Acetyl-CoA  (cytosol)

4. L-Leucine:2-oxoglutarate aminotransferase, EC 2.6.1.42
   2-Oxoglutarate + L-Leucine <=> L-Glutamate + 4MOP  (cytosol)
   Genes: k141_179329_5919_4864 or k141_185913_2677_1505

5. L-Valine:2-oxoglutarate aminotransferase, EC 2.6.1.42
   2-Oxoglutarate + L-Valine <=> L-Glutamate + 3-Methyl-2-oxobutanoate  (cytosol)
   Genes: k141_179329_5919_4864 or k141_185913_2677_1505

6. L-Isoleucine:2-oxoglutarate aminotransferase, EC 2.6.1.42
   2-Oxoglutarate + L-Isoleucine <=> L-Glutamate + 3MOP  (cytosol)
   Genes: k141_179329_5919_4864 or k141_185913_2677_1505

Genes: k141_179329_5919_4864, k141_185913_2677_1505